AGORA2 Bacillus cereus HuB2 9: Fatty acid synthesis
Organism: Bacillus cereus HuB2 9
127 reactions and 33 genes.

1. 2-methylpropionyl-ACPmalonyl-[acyl-carrier-protein] C-acyltransferase (decarboxylating) (3OAS2M3), EC 2.3.1.41
   2-methylpropionyl-ACP,isobutyryl-ACP + H+ + Malonyl-[acyl-carrier protein] => 4-methyl-3-oxo-pentanoyl-ACP + acyl carrier protein + CO2  (cytosol)
   Genes: IGI_RS21410 and IGI_RS21405
   MetaNetX MNXR47568

2. 4-methyl-3-oxo-pentanoyl-ACPNADP+ oxidoreductase (3OAR4M5), EC 1.1.1.100
   4-methyl-3-oxo-pentanoyl-ACP + H+ + NADPH <=> 4-methyl-3-hydroxy-pentanoyl-ACP + NADP+  (cytosol)
   Genes: IGI_RS10035 or IGI_RS08425 or IGI_RS17770 or IGI_RS15785 or IGI_RS07570 or IGI_RS04565 or IGI_RS25995
   MetaNetX MNXR27684

3. 3-methylbutanoyl-ACPmalonyl-[acyl-carrier-protein] C-acyltransferase (decarboxylating) (3OAS3M4), EC 2.3.1.41
   3-methylbutanoyl-ACP,isovaleryl-ACP + H+ + Malonyl-[acyl-carrier protein] => 5-methyl-3-oxo-hexanoyl-ACP + acyl carrier protein + CO2  (cytosol)
   Genes: IGI_RS21410 and IGI_RS21405
   MetaNetX MNXR47561

4. 5-methyl-3-oxo-hexanoyl-ACPNADP+ oxidoreductase (3OAR5M6), EC 1.1.1.100
   5-methyl-3-oxo-hexanoyl-ACP + H+ + NADPH <=> 5-methyl-3-hydroxy-hexanoyl-ACP + NADP+  (cytosol)
   Genes: IGI_RS10035 or IGI_RS08425 or IGI_RS17770 or IGI_RS15785 or IGI_RS07570 or IGI_RS04565 or IGI_RS25995
   MetaNetX MNXR27659

5. 5-methyl-3-hydroxy-hexanoyl-ACP hydro-lyase (3HAD5M6), EC 4.2.1.59
   5-methyl-3-hydroxy-hexanoyl-ACP => 5-methyl-trans-hex-2-enoyl-ACP + H2O  (cytosol)
   MetaNetX MNXR27660

6. 5-methyl-trans-hex-2-enoyl-ACPNAD+ oxidoreductase (A-specific) (EAR5M6x), EC 1.3.1.9
   5-methyl-trans-hex-2-enoyl-ACP + H+ + NADH => 5-methyl-hexanoyl-ACP + NAD+  (cytosol)
   Genes: IGI_RS21195
   MetaNetX MNXR27713

7. 5-methyl-hexanoyl-ACPmalonyl-[acyl-carrier-protein] C-acyltransferase (decarboxylating) (3OAS5M6), EC 2.3.1.41
   5-methyl-hexanoyl-ACP + H+ + Malonyl-[acyl-carrier protein] => 7-methyl-3-oxo-octanoyl-ACP + acyl carrier protein + CO2  (cytosol)
   Genes: IGI_RS21405 and IGI_RS21410
   MetaNetX MNXR47562

8. 7-methyl-3-oxo-octanoyl-ACPNADP+ oxidoreductase (3OAR7M8), EC 1.1.1.100
   7-methyl-3-oxo-octanoyl-ACP + H+ + NADPH <=> 7-methyl-3-hydroxy-octanoyl-ACP + NADP+  (cytosol)
   Genes: IGI_RS08425 or IGI_RS10035 or IGI_RS25995 or IGI_RS07570 or IGI_RS04565 or IGI_RS15785 or IGI_RS17770
   MetaNetX MNXR27663

9. 7-methyl-3-hydroxy-octanoyl-ACP hydro-lyase (3HAD7M8), EC 4.2.1.59
   7-methyl-3-hydroxy-octanoyl-ACP => 7-methyl-trans-oct-2-enoyl-ACP + H2O  (cytosol)
   MetaNetX MNXR27664

10. 7-methyl-trans-oct-2-enoyl-ACPNAD+ oxidoreductase (A-specific) (EAR7M8x), EC 1.3.1.9
   7-methyl-trans-oct-2-enoyl-ACP + H+ + NADH => 7-methyl-octanoyl-ACP + NAD+  (cytosol)
   Genes: IGI_RS21195
   MetaNetX MNXR27714

11. 7-methyl-octanoyl-ACPmalonyl-[acyl-carrier-protein] C-acyltransferase (decarboxylating) (3OAS7M8), EC 2.3.1.41
   7-methyl-octanoyl-ACP + H+ + Malonyl-[acyl-carrier protein] => 9-methyl-3-oxo-decanoyl-ACP + acyl carrier protein + CO2  (cytosol)
   Genes: IGI_RS21405 and IGI_RS21410
   MetaNetX MNXR47563

12. 9-methyl-3-oxo-decanoyl-ACPNADP+ oxidoreductase (3OAR9M10), EC 1.1.1.100
   9-methyl-3-oxo-decanoyl-ACP + H+ + NADPH <=> 9-methyl-3-hydroxy-decanoyl-ACP + NADP+  (cytosol)
   Genes: IGI_RS25995 or IGI_RS07570 or IGI_RS04565 or IGI_RS15785 or IGI_RS17770 or IGI_RS08425 or IGI_RS10035
   MetaNetX MNXR27667

13. 9-methyl-3-hydroxy-decanoyl-ACP hydro-lyase (3HAD9M10), EC 4.2.1.59
   9-methyl-3-hydroxy-decanoyl-ACP => 9-methyl-trans-dec-2-enoyl-ACP + H2O  (cytosol)
   MetaNetX MNXR27668

14. 9-methyl-trans-dec-2-enoyl-ACPNAD+ oxidoreductase (A-specific) (EAR9M10x), EC 1.3.1.9
   9-methyl-trans-dec-2-enoyl-ACP + H+ + NADH => 9-methyl-decanoyl-ACP + NAD+  (cytosol)
   Genes: IGI_RS21195
   MetaNetX MNXR27715

15. 9-methyl-decanoyl-ACPmalonyl-[acyl-carrier-protein] C-acyltransferase (decarboxylating) (3OAS9M10), EC 2.3.1.41
   9-methyl-decanoyl-ACP + H+ + Malonyl-[acyl-carrier protein] => 11-methyl-3-oxo-dodecanoyl-ACP + acyl carrier protein + CO2  (cytosol)
   Genes: IGI_RS21405 and IGI_RS21410
   MetaNetX MNXR47564

16. 11-methyl-3-oxo-dodecanoyl-ACPNADP+ oxidoreductase (3OAR11M12), EC 1.1.1.100
   11-methyl-3-oxo-dodecanoyl-ACP + H+ + NADPH <=> 11-methyl-3-hydroxy-dodecanoyl-ACP + NADP+  (cytosol)
   Genes: IGI_RS10035 or IGI_RS08425 or IGI_RS17770 or IGI_RS15785 or IGI_RS04565 or IGI_RS07570 or IGI_RS25995
   MetaNetX MNXR27671

17. 11-methyl-3-hydroxy-dodecanoyl-ACP hydro-lyase (3HAD11M12), EC 4.2.1.59
   11-methyl-3-hydroxy-dodecanoyl-ACP => 11-methyl-trans-dodec-2-enoyl-ACP + H2O  (cytosol)
   MetaNetX MNXR27672

18. 11-methyl-trans-dodec-2-enoyl-ACPNAD+ oxidoreductase (A-specific) (EAR11M12x), EC 1.3.1.9
   11-methyl-trans-dodec-2-enoyl-ACP + H+ + NADH => 11-methyl-dodecanoyl-ACP + NAD+  (cytosol)
   Genes: IGI_RS21195
   MetaNetX MNXR27716

19. 11-methyl-dodecanoyl-ACPmalonyl-[acyl-carrier-protein] C-acyltransferase (decarboxylating) (3OAS11M12), EC 2.3.1.41
   11-methyl-dodecanoyl-ACP + H+ + Malonyl-[acyl-carrier protein] => 13-methyl-3-oxo-tetra-decanoyl-ACP + acyl carrier protein + CO2  (cytosol)
   Genes: IGI_RS21405 and IGI_RS21410
   MetaNetX MNXR47565

20. 13-methyl-3-oxo-tetra-decanoyl-ACPNADP+ oxidoreductase (3OAR13M14), EC 1.1.1.100
   13-methyl-3-oxo-tetra-decanoyl-ACP + H+ + NADPH <=> 13-methyl-3-hydroxy-tetra-decanoyl-ACP + NADP+  (cytosol)
   Genes: IGI_RS04565 or IGI_RS07570 or IGI_RS25995 or IGI_RS17770 or IGI_RS15785 or IGI_RS08425 or IGI_RS10035
   MetaNetX MNXR27675

21. 13-methyl-3-hydroxy-tetra-decanoyl-ACP hydro-lyase (3HAD13M14), EC 4.2.1.59
   13-methyl-3-hydroxy-tetra-decanoyl-ACP => 13-methyl-trans-tetra-dec-2-enoyl-ACP + H2O  (cytosol)
   MetaNetX MNXR27676

22. 13-methyl-trans-tetra-dec-2-enoyl-ACPNAD+ oxidoreductase (A-specific) (EAR13M14x), EC 1.3.1.9
   13-methyl-trans-tetra-dec-2-enoyl-ACP + H+ + NADH => 13-methyl-tetra-decanoyl-ACP + NAD+  (cytosol)
   Genes: IGI_RS21195
   MetaNetX MNXR27717

23. 13-methyl-tetra-decanoyl-ACPmalonyl-[acyl-carrier-protein] C-acyltransferase (decarboxylating) (3OAS13M14), EC 2.3.1.41
   13-methyl-tetra-decanoyl-ACP + H+ + Malonyl-[acyl-carrier protein] => 15-methyl-3-oxo-hexa-decanoyl-ACP + acyl carrier protein + CO2  (cytosol)
   Genes: IGI_RS21405 and IGI_RS21410
   MetaNetX MNXR47566

24. 15-methyl-3-oxo-hexa-decanoyl-ACPNADP+ oxidoreductase (3OAR15M16), EC 1.1.1.100
   15-methyl-3-oxo-hexa-decanoyl-ACP + H+ + NADPH <=> 15-methyl-3-hydroxy-hexa-decanoyl-ACP + NADP+  (cytosol)
   Genes: IGI_RS15785 or IGI_RS17770 or IGI_RS25995 or IGI_RS07570 or IGI_RS04565 or IGI_RS10035 or IGI_RS08425
   MetaNetX MNXR27679

25. 15-methyl-3-hydroxy-hexa-decanoyl-ACP hydro-lyase (3HAD15M16), EC 4.2.1.59
   15-methyl-3-hydroxy-hexa-decanoyl-ACP => 15-methyl-trans-hexa-dec-2-enoyl-ACP + H2O  (cytosol)
   MetaNetX MNXR27680

26. 15-methyl-trans-hexa-dec-2-enoyl-ACPNAD+ oxidoreductase (A-specific) (EAR15M16x), EC 1.3.1.9
   15-methyl-trans-hexa-dec-2-enoyl-ACP + H+ + NADH => 15-methyl-hexa-decanoyl-ACP + NAD+  (cytosol)
   Genes: IGI_RS21195
   MetaNetX MNXR27718

27. 4-methyl-3-oxo-hexanoyl-ACPmalonyl-[acyl-carrier-protein] C-acyltransferase (decarboxylating) (3OAS4M3O6), EC 2.3.1.41
   2-methylbutanoyl-ACP,2-methylbutyryl-ACP + H+ + Malonyl-[acyl-carrier protein] => 4-methyl-3-oxo-hexanoyl-ACP + acyl carrier protein + CO2  (cytosol)
   Genes: IGI_RS21405 and IGI_RS21410
   MetaNetX MNXR47554

28. 4-methyl-3-oxo-hexanoyl-ACPNADP+ oxidoreductase (3OAR4M6), EC 1.1.1.100
   4-methyl-3-oxo-hexanoyl-ACP + H+ + NADPH <=> 4-methyl-3-hydroxy-hexanoyl-ACP + NADP+  (cytosol)
   Genes: IGI_RS15785 or IGI_RS17770 or IGI_RS25995 or IGI_RS07570 or IGI_RS04565 or IGI_RS10035 or IGI_RS08425
   MetaNetX MNXR27634

29. 4-methyl-3-hydroxy-hexanoyl-ACP hydro-lyase (3HAD4M6), EC 4.2.1.59
   4-methyl-3-hydroxy-hexanoyl-ACP => 4-methyl-trans-hex-2-enoyl-ACP + H2O  (cytosol)
   MetaNetX MNXR27635

30. 4-methyl-trans-hex-2-enoyl-ACPNAD+ oxidoreductase (A-specific) (EAR4M6x), EC 1.3.1.9
   4-methyl-trans-hex-2-enoyl-ACP + H+ + NADH => 4-methyl-hexanoyl-ACP + NAD+  (cytosol)
   Genes: IGI_RS21195
   MetaNetX MNXR27707

31. 4-methyl-hexanoyl-ACPmalonyl-[acyl-carrier-protein] C-acyltransferase (decarboxylating) (3OAS4M6), EC 2.3.1.41
   4-methyl-hexanoyl-ACP + H+ + Malonyl-[acyl-carrier protein] => 6-methyl-3-oxo-octanoyl-ACP + acyl carrier protein + CO2  (cytosol)
   Genes: IGI_RS21410 and IGI_RS21405
   MetaNetX MNXR47555

32. 6-methyl-3-oxo-octanoyl-ACPNADP+ oxidoreductase (3OAR6M8), EC 1.1.1.100
   6-methyl-3-oxo-octanoyl-ACP + H+ + NADPH <=> 6-methyl-3-hydroxy-octanoyl-ACP + NADP+  (cytosol)
   Genes: IGI_RS08425 or IGI_RS10035 or IGI_RS25995 or IGI_RS07570 or IGI_RS04565 or IGI_RS15785 or IGI_RS17770
   MetaNetX MNXR27638

33. 6-methyl-3-hydroxy-octanoyl-ACP hydro-lyase (3HAD6M8), EC 4.2.1.59
   6-methyl-3-hydroxy-octanoyl-ACP => 6-methyl-trans-oct-2-enoyl-ACP + H2O  (cytosol)
   MetaNetX MNXR27639

34. 6-methyl-trans-oct-2-enoyl-ACPNAD+ oxidoreductase (A-specific) (EAR6M8x), EC 1.3.1.9
   6-methyl-trans-oct-2-enoyl-ACP + H+ + NADH => 6-methyl-octanoyl-ACP + NAD+  (cytosol)
   Genes: IGI_RS21195
   MetaNetX MNXR27708

35. 6-methyl-octanoyl-ACPmalonyl-[acyl-carrier-protein] C-acyltransferase (decarboxylating) (3OAS6M8), EC 2.3.1.41
   6-methyl-octanoyl-ACP + H+ + Malonyl-[acyl-carrier protein] => 8-methyl-3-oxo-decanoyl-ACP + acyl carrier protein + CO2  (cytosol)
   Genes: IGI_RS21405 and IGI_RS21410
   MetaNetX MNXR47556

36. 8-methyl-3-oxo-decanoyl-ACPNADP+ oxidoreductase (3OAR8M10), EC 1.1.1.100
   8-methyl-3-oxo-decanoyl-ACP + H+ + NADPH <=> 8-methyl-3-hydroxy-decanoyl-ACP + NADP+  (cytosol)
   Genes: IGI_RS08425 or IGI_RS10035 or IGI_RS04565 or IGI_RS07570 or IGI_RS25995 or IGI_RS17770 or IGI_RS15785
   MetaNetX MNXR27642

37. 8-methyl-3-hydroxy-decanoyl-ACP hydro-lyase (3HAD8M10), EC 4.2.1.59
   8-methyl-3-hydroxy-decanoyl-ACP => 8-methyl-trans-dec-2-enoyl-ACP + H2O  (cytosol)
   MetaNetX MNXR27643

38. 8-methyl-trans-dec-2-enoyl-ACPNAD+ oxidoreductase (A-specific) (EAR8M10x), EC 1.3.1.9
   8-methyl-trans-dec-2-enoyl-ACP + H+ + NADH => 8-methyl-decanoyl-ACP + NAD+  (cytosol)
   Genes: IGI_RS21195
   MetaNetX MNXR27709

39. 8-methyl-decanoyl-ACPmalonyl-[acyl-carrier-protein] C-acyltransferase (decarboxylating) (3OAS8M10), EC 2.3.1.41
   8-methyl-decanoyl-ACP + H+ + Malonyl-[acyl-carrier protein] => 10-methyl-3-oxo-dodecanoyl-ACP + acyl carrier protein + CO2  (cytosol)
   Genes: IGI_RS21410 and IGI_RS21405
   MetaNetX MNXR47557

40. 10-methyl-3-oxo-dodecanoyl-ACPNADP+ oxidoreductase (3OAR10M12), EC 1.1.1.100
   10-methyl-3-oxo-dodecanoyl-ACP + H+ + NADPH <=> 10-methyl-3-hydroxy-dodecanoyl-ACP + NADP+  (cytosol)
   Genes: IGI_RS17770 or IGI_RS15785 or IGI_RS04565 or IGI_RS07570 or IGI_RS25995 or IGI_RS10035 or IGI_RS08425
   MetaNetX MNXR27646

41. 10-methyl-3-hydroxy-dodecanoyl-ACP hydro-lyase (3HAD10M12), EC 4.2.1.59
   10-methyl-3-hydroxy-dodecanoyl-ACP => 10-methyl-trans-dodec-2-enoyl-ACP + H2O  (cytosol)
   MetaNetX MNXR27647

42. 10-methyl-trans-dodec-2-enoyl-ACPNAD+ oxidoreductase (A-specific) (EAR10M12x), EC 1.3.1.9
   10-methyl-trans-dodec-2-enoyl-ACP + H+ + NADH => 10-methyl-dodecanoyl-ACP + NAD+  (cytosol)
   Genes: IGI_RS21195
   MetaNetX MNXR27710

43. 10-methyl-dodecanoyl-ACPmalonyl-[acyl-carrier-protein] C-acyltransferase (decarboxylating) (3OAS10M12), EC 2.3.1.41
   10-methyl-dodecanoyl-ACP + H+ + Malonyl-[acyl-carrier protein] => 12-methyl-3-oxo-tetra-decanoyl-ACP + acyl carrier protein + CO2  (cytosol)
   Genes: IGI_RS21410 and IGI_RS21405
   MetaNetX MNXR47558

44. 12-methyl-3-oxo-tetra-decanoyl-ACPNADP+ oxidoreductase (3OAR12M14), EC 1.1.1.100
   12-methyl-3-oxo-tetra-decanoyl-ACP + H+ + NADPH <=> 12-methyl-3-hydroxy-tetra-decanoyl-ACP + NADP+  (cytosol)
   Genes: IGI_RS15785 or IGI_RS17770 or IGI_RS25995 or IGI_RS04565 or IGI_RS07570 or IGI_RS10035 or IGI_RS08425
   MetaNetX MNXR27650

45. 12-methyl-3-hydroxy-tetra-decanoyl-ACP hydro-lyase (3HAD12M14), EC 4.2.1.59
   12-methyl-3-hydroxy-tetra-decanoyl-ACP => 12-methyl-trans-tetra-dec-2-enoyl-ACP + H2O  (cytosol)
   MetaNetX MNXR27651

46. 12-methyl-trans-tetra-dec-2-enoyl-ACPNAD+ oxidoreductase (A-specific) (EAR12M14x), EC 1.3.1.9
   12-methyl-trans-tetra-dec-2-enoyl-ACP + H+ + NADH => 12-methyl-tetra-decanoyl-ACP + NAD+  (cytosol)
   Genes: IGI_RS21195
   MetaNetX MNXR27711

47. 12-methyl-tetra-decanoyl-ACPmalonyl-[acyl-carrier-protein] C-acyltransferase (decarboxylating) (3OAS12M14), EC 2.3.1.41
   12-methyl-tetra-decanoyl-ACP + H+ + Malonyl-[acyl-carrier protein] => 14-methyl-3-oxo-hexa-decanoyl-ACP + acyl carrier protein + CO2  (cytosol)
   Genes: IGI_RS21405 and IGI_RS21410
   MetaNetX MNXR47559

48. 14-methyl-3-oxo-hexa-decanoyl-ACPNADP+ oxidoreductase (3OAR14M16), EC 1.1.1.100
   14-methyl-3-oxo-hexa-decanoyl-ACP + H+ + NADPH <=> 14-methyl-3-hydroxy-hexa-decanoyl-ACP + NADP+  (cytosol)
   Genes: IGI_RS08425 or IGI_RS10035 or IGI_RS07570 or IGI_RS04565 or IGI_RS25995 or IGI_RS17770 or IGI_RS15785
   MetaNetX MNXR27654

49. 14-methyl-3-hydroxy-hexa-decanoyl-ACP hydro-lyase (3HAD14M16), EC 4.2.1.59
   14-methyl-3-hydroxy-hexa-decanoyl-ACP => 14-methyl-trans-hexa-dec-2-enoyl-ACP + H2O  (cytosol)
   MetaNetX MNXR27655

50. 14-methyl-trans-hexa-dec-2-enoyl-ACPNAD+ oxidoreductase (A-specific) (EAR14M16x), EC 1.3.1.9
   14-methyl-trans-hexa-dec-2-enoyl-ACP + H+ + NADH => 14-methyl-hexa-decanoyl-ACP + NAD+  (cytosol)
   Genes: IGI_RS21195
   MetaNetX MNXR27712

51. 10-methyl-trans-undec-2-enoyl-ACPNAD+ oxidoreductase (A-specific) (EAR10M11x), EC 1.3.1.9
   10-methyl-trans-undec-2-enoyl-ACP + H+ + NADH => 10-methyl-undecanoyl-ACP + NAD+  (cytosol)
   Genes: IGI_RS21195
   MetaNetX MNXR27722

52. 10-methyl-undecanoyl-ACPmalonyl-[acyl-carrier-protein] C-acyltransferase (decarboxylating) (3OAS10M11), EC 2.3.1.41
   10-methyl-undecanoyl-ACP + H+ + Malonyl-[acyl-carrier protein] => 12-methyl-3-oxo-tridecanoyl-ACP + acyl carrier protein + CO2  (cytosol)
   Genes: IGI_RS21405 and IGI_RS21410
   MetaNetX MNXR47572

53. 12-methyl-3-oxo-tridecanoyl-ACPNADP+ oxidoreductase (3OAR12M13), EC 1.1.1.100
   12-methyl-3-oxo-tridecanoyl-ACP + H+ + NADPH <=> 12-methyl-3-hydroxy-tridecanoyl-ACP + NADP+  (cytosol)
   Genes: IGI_RS15785 or IGI_RS17770 or IGI_RS25995 or IGI_RS04565 or IGI_RS07570 or IGI_RS10035 or IGI_RS08425
   MetaNetX MNXR27700

54. 12-methyl-trans-tridec-2-enoyl-ACPNAD+ oxidoreductase (A-specific) (EAR12M13x), EC 1.3.1.9
   12-methyl-trans-tridec-2-enoyl-ACP + H+ + NADH => 12-methyl-tridecanoyl-ACP + NAD+  (cytosol)
   Genes: IGI_RS21195
   MetaNetX MNXR27723

55. 12-methyl-tridecanoyl-ACPmalonyl-[acyl-carrier-protein] C-acyltransferase (decarboxylating) (3OAS12M13), EC 2.3.1.41
   12-methyl-tridecanoyl-ACP + H+ + Malonyl-[acyl-carrier protein] => 14-methyl-3-oxo-pentadecanoyl-ACP + acyl carrier protein + CO2  (cytosol)
   Genes: IGI_RS21405 and IGI_RS21410
   MetaNetX MNXR47573

56. 14-methyl-3-oxo-pentadecanoyl-ACPNADP+ oxidoreductase (3OAR14M15), EC 1.1.1.100
   14-methyl-3-oxo-pentadecanoyl-ACP + H+ + NADPH <=> 14-methyl-3-hydroxy-pentadecanoyl-ACP + NADP+  (cytosol)
   Genes: IGI_RS10035 or IGI_RS08425 or IGI_RS15785 or IGI_RS17770 or IGI_RS25995 or IGI_RS07570 or IGI_RS04565
   MetaNetX MNXR27704

57. 14-methyl-trans-pentadec-2-enoyl-ACPNAD+ oxidoreductase (A-specific) (EAR14M15x), EC 1.3.1.9
   14-methyl-trans-pentadec-2-enoyl-ACP + H+ + NADH => 14-methyl-pentadecanoyl-ACP + NAD+  (cytosol)
   Genes: IGI_RS21195
   MetaNetX MNXR27724

58. 4-methyl-trans-pent-2-enoyl-ACPNAD+ oxidoreductase (A-specific) (EAR4M5x), EC 1.3.1.9
   4-methyl-trans-pent-2-enoyl-ACP + H+ + NADH => 4-methyl-pentanoyl-ACP + NAD+  (cytosol)
   Genes: IGI_RS21195
   MetaNetX MNXR27719

59. 4-methyl-pentanoyl-ACPmalonyl-[acyl-carrier-protein] C-acyltransferase (decarboxylating) (3OAS4M5), EC 2.3.1.41
   4-methyl-pentanoyl-ACP + H+ + Malonyl-[acyl-carrier protein] => 6-methyl-3-oxo-heptanoyl-ACP + acyl carrier protein + CO2  (cytosol)
   Genes: IGI_RS21405 and IGI_RS21410
   MetaNetX MNXR47569

60. 6-methyl-3-oxo-heptanoyl-ACPNADP+ oxidoreductase (3OAR6M7), EC 1.1.1.100
   6-methyl-3-oxo-heptanoyl-ACP + H+ + NADPH <=> 6-methyl-3-hydroxy-heptanoyl-ACP + NADP+  (cytosol)
   Genes: IGI_RS17770 or IGI_RS15785 or IGI_RS07570 or IGI_RS04565 or IGI_RS25995 or IGI_RS10035 or IGI_RS08425
   MetaNetX MNXR27688

61. 6-methyl-trans-hept-2-enoyl-ACPNAD+ oxidoreductase (A-specific) (EAR6M7x), EC 1.3.1.9
   6-methyl-trans-hept-2-enoyl-ACP + H+ + NADH => 6-methyl-heptanoyl-ACP + NAD+  (cytosol)
   Genes: IGI_RS21195
   MetaNetX MNXR27720

62. 6-methyl-heptanoyl-ACPmalonyl-[acyl-carrier-protein] C-acyltransferase (decarboxylating) (3OAS6M7), EC 2.3.1.41
   6-methyl-heptanoyl-ACP + H+ + Malonyl-[acyl-carrier protein] => 8-methyl-3-oxo-nonanoyl-ACP + acyl carrier protein + CO2  (cytosol)
   Genes: IGI_RS21405 and IGI_RS21410
   MetaNetX MNXR47570

63. 8-methyl-3-oxo-nonanoyl-ACPNADP+ oxidoreductase (3OAR8M9), EC 1.1.1.100
   8-methyl-3-oxo-nonanoyl-ACP + H+ + NADPH <=> 8-methyl-3-hydroxy-nonanoyl-ACP + NADP+  (cytosol)
   Genes: IGI_RS10035 or IGI_RS08425 or IGI_RS15785 or IGI_RS17770 or IGI_RS25995 or IGI_RS04565 or IGI_RS07570
   MetaNetX MNXR27692

64. 8-methyl-trans-non-2-enoyl-ACPNAD+ oxidoreductase (A-specific) (EAR8M9x), EC 1.3.1.9
   8-methyl-trans-non-2-enoyl-ACP + H+ + NADH => 8-methyl-nonanoyl-ACP + NAD+  (cytosol)
   Genes: IGI_RS21195
   MetaNetX MNXR27721

65. 8-methyl-nonanoyl-ACPmalonyl-[acyl-carrier-protein] C-acyltransferase (decarboxylating) (3OAS8M9), EC 2.3.1.41
   8-methyl-nonanoyl-ACP + H+ + Malonyl-[acyl-carrier protein] => 10-methyl-3-oxo-undecanoyl-ACP + acyl carrier protein + CO2  (cytosol)
   Genes: IGI_RS21405 and IGI_RS21410
   MetaNetX MNXR47571

66. 10-methyl-3-oxo-undecanoyl-ACPNADP+ oxidoreductase (3OAR10M11), EC 1.1.1.100
   10-methyl-3-oxo-undecanoyl-ACP + H+ + NADPH <=> 10-methyl-3-hydroxy-undecanoyl-ACP + NADP+  (cytosol)
   Genes: IGI_RS08425 or IGI_RS10035 or IGI_RS25995 or IGI_RS07570 or IGI_RS04565 or IGI_RS15785 or IGI_RS17770
   MetaNetX MNXR27696

67. 3-hydroxyacyl-CoA dehydratase (3-hydroxyisobutyryl-CoA) (ECOAH12), EC 4.2.1.17
   2-Methylprop-2-enoyl-CoA + H2O => (S)-3-Hydroxyisobutyryl-CoA  (cytosol)
   Genes: IGI_RS05060 or WP_000454188.1 or WP_000025016.1 or WP_000776365.1 or WP_000914174.1 or WP_000911298.1
   MetaNetX MNXR32870

68. 3-hydroxyacyl-CoA ((R)-3-hydroxybutanoyl-CoA) (ECOAH1R), EC 4.2.1.55
   (R)-3-hydroxybutanoyl-CoA(4-) <=> crotonoyl-CoA(4-) + H2O  (cytosol)
   Genes: WP_001067920.1 or WP_000939822.1 or IGI_RS20720 or IGI_RS22635
   MetaNetX MNXR154

69. 3-hydroxyacyl-CoA dehydratase (3-hydroxybutanoyl-CoA) (ECOAH1), EC 4.2.1.17
   (S)-3-hydroxybutanoyl-CoA(4-) <=> crotonoyl-CoA(4-) + H2O  (cytosol)
   Genes: WP_000454188.1 or IGI_RS05060 or WP_000025016.1 or WP_000776365.1 or WP_000914174.1 or WP_000911298.1
   MetaNetX MNXR1863

70. 2-Methylprop-2-enoyl-CoA (2-Methylbut-2-enoyl-CoA) (ECOAH9), EC 4.2.1.17
   2-methylcrotonoyl-CoA(4-) + H2O <=> (2S,3S)-3-hydroxy-2-methylbutanoyl-CoA(4-)  (cytosol)
   Genes: (WP_000776365.1 or WP_000025016.1 or WP_000454188.1 or IGI_RS05060 or WP_000911298.1 or WP_000914174.1) or IGI_RS02650
   MetaNetX MNXR1873

71. 3-hydroxyacyl-CoA dehydrogenase (2-Methylacetoacetyl-CoA) (HACD9), EC 1.1.1.35
   (2S,3S)-3-hydroxy-2-methylbutanoyl-CoA(4-) + NAD+ <=> 2-methylacetoacetyl-CoA(4-) + H+ + NADH  (cytosol)
   Genes: (IGI_RS02650 and (WP_000486372.1 or IGI_RS02650)) or (WP_000486372.1 or IGI_RS02650)
   MetaNetX MNXR2909

72. Fatty-Acid- Coenzyme A Ligase (Tetradecanoate) (FACOAL140i), EC 6.2.1.3
   ATP + CoA + tetradecanoate (n-C14:0) => AMP + Diphosphate + Tetradecanoyl-CoA (n-C14:0CoA)  (cytosol)
   Genes: IGI_RS22655 or IGI_RS09690 or IGI_RS21745 or WP_000281987.1 or IGI_RS05050 or WP_000980193.1 or IGI_RS13810 or WP_000414726.1 or WP_001055206.1 or IGI_RS10695

73. C160 Fatty Acid Activation (FACOAL160i), EC 6.2.1.3
   ATP + CoA + Hexadecanoate (n-C16:0) => AMP + Palmitoyl-CoA (n-C16:0CoA) + Diphosphate  (cytosol)
   Genes: (IGI_RS05050 or WP_000980193.1 or IGI_RS09690 or IGI_RS22655 or IGI_RS21745 or WP_000281987.1 or WP_000414726.1 or WP_001055206.1 or IGI_RS10695 or IGI_RS13810) or IGI_RS14860

74. Fatty-Acid- Coenzyme A Ligase (Hexadecenoate) (FACOAL161)
   ATP + CoA + Hexadecenoate (n-C16:1) <=> AMP + Hexadecenoyl-CoA (n-C16:1CoA) + Diphosphate  (cytosol)
   Genes: IGI_RS09690 or IGI_RS22655 or IGI_RS21745 or WP_000281987.1 or IGI_RS05050 or WP_000980193.1 or IGI_RS13810 or WP_001055206.1 or WP_000414726.1 or IGI_RS10695
   MetaNetX MNXR99156

75. C180 Fatty Acid Activation (FACOAL180i), EC 6.2.1.3
   ATP + CoA + octadecanoate (n-C18:0) => AMP + Diphosphate + Stearoyl-CoA (n-C18:0CoA)  (cytosol)
   Genes: WP_000281987.1 or IGI_RS21745 or IGI_RS09690 or IGI_RS22655 or WP_000980193.1 or IGI_RS05050 or IGI_RS13810 or WP_001055206.1 or IGI_RS10695 or WP_000414726.1

76. C181 Fatty Acid Activation (FACOAL181i), EC 6.2.1.3
   ATP + CoA + octadecenoate (n-C18:1) => AMP + Octadecenoyl-CoA (n-C18:1CoA) + Diphosphate  (cytosol)
   Genes: WP_000980193.1 or IGI_RS05050 or WP_000281987.1 or IGI_RS21745 or IGI_RS22655 or IGI_RS09690 or WP_001055206.1 or WP_000414726.1 or IGI_RS10695 or IGI_RS13810

77. fatty-acid--CoA ligase (ANTEISO15) (FACOALAI15), EC 6.2.1.3
   ATP + CoA + Fatty acid (Anteiso-C15:0) <=> fa4coa,Anteiso-C15:0 CoA Anteisopentadecanoyl-CoA + AMP + Diphosphate  (cytosol)
   Genes: WP_000281987.1 or IGI_RS21745 or IGI_RS09690 or IGI_RS22655 or WP_000980193.1 or IGI_RS05050 or IGI_RS13810 or IGI_RS10695 or WP_001055206.1 or WP_000414726.1
   MetaNetX MNXR27602

78. fatty-acid--CoA ligase (ANTEISO17) (FACOALAI17), EC 6.2.1.3
   ATP + CoA + Fatty acid (Anteiso-C17:0) <=> fa12coa,Anteiso-C17:0 CoA Anteisoheptadecanoyl-CoA + AMP + Diphosphate  (cytosol)
   Genes: WP_000414726.1 or WP_001055206.1 or IGI_RS10695 or IGI_RS13810 or WP_000980193.1 or IGI_RS05050 or IGI_RS21745 or WP_000281987.1 or IGI_RS09690 or IGI_RS22655
   MetaNetX MNXR27605

79. fatty-acid--CoA ligase (ISO14) (FACOALI14), EC 6.2.1.3
   ATP + CoA + Fatty acid (Iso-C14:0) <=> AMP + fa1coa,Iso-C14:0 CoA Isotetradecanoyl-CoA + Diphosphate  (cytosol)
   Genes: IGI_RS10695 or WP_001055206.1 or WP_000414726.1 or IGI_RS13810 or WP_000980193.1 or IGI_RS05050 or IGI_RS21745 or WP_000281987.1 or IGI_RS22655 or IGI_RS09690
   MetaNetX MNXR27601

80. fatty-acid--CoA ligase (ISO15) (FACOALI15), EC 6.2.1.3
   ATP + CoA + Fatty acid (Iso-C15:0) <=> AMP + fa3coa,Iso-C15:0 CoA Isopentadecanoyl-CoA + Diphosphate  (cytosol)
   Genes: WP_001055206.1 or WP_000414726.1 or IGI_RS10695 or IGI_RS13810 or IGI_RS05050 or WP_000980193.1 or IGI_RS22655 or IGI_RS09690 or IGI_RS21745 or WP_000281987.1
   MetaNetX MNXR27603

81. fatty-acid--CoA ligase (ISO16) (FACOALI16), EC 6.2.1.3
   ATP + CoA + Fatty acid (iso-C16:0) <=> AMP + fa6coa,Iso-C16:0 CoA Isohexadecanoyl-CoA + Diphosphate  (cytosol)
   Genes: IGI_RS05050 or WP_000980193.1 or IGI_RS09690 or IGI_RS22655 or WP_000281987.1 or IGI_RS21745 or WP_001055206.1 or IGI_RS10695 or WP_000414726.1 or IGI_RS13810
   MetaNetX MNXR27604

82. fatty-acid--CoA ligase (ISO17) (FACOALI17), EC 6.2.1.3
   ATP + CoA + Fatty acid (Iso-C17:0) <=> AMP + fa11coa, Iso-C17:0 CoA Isoheptadecanoyl-CoA + Diphosphate  (cytosol)
   Genes: WP_000414726.1 or WP_001055206.1 or IGI_RS10695 or IGI_RS13810 or IGI_RS05050 or WP_000980193.1 or IGI_RS09690 or IGI_RS22655 or WP_000281987.1 or IGI_RS21745
   MetaNetX MNXR27606

83. 3-hydroxyacyl-CoA dehydrogenase (acetoacetyl-CoA) (HACD1), EC 1.1.1.35
   Acetoacetyl-CoA + H+ + NADH <=> (S)-3-hydroxybutanoyl-CoA(4-) + NAD+  (cytosol)
   Genes: (IGI_RS02650 and (WP_000486372.1 or IGI_RS02650)) or (WP_000486372.1 or IGI_RS02650)
   MetaNetX MNXR2899

84. 3-hydroxyacyl-CoA dehydrogenase (3-oxohexanoyl-CoA) (HACD2), EC 1.1.1.35
   3-Oxohexanoyl-CoA + H+ + NADH <=> (S)-3-Hydroxyhexanoyl-CoA + NAD+  (cytosol)
   Genes: ((IGI_RS02650 or WP_000486372.1) and IGI_RS02650) or (WP_000486372.1 or IGI_RS02650)
   MetaNetX MNXR2901

85. 3-hydroxyacyl-CoA dehydrogenase (3-oxooctanoyl-CoA) (HACD3), EC 1.1.1.35
   3-Oxooctanoyl-CoA + H+ + NADH <=> (S)-3-Hydroxyoctanoyl-CoA + NAD+  (cytosol)
   Genes: ((IGI_RS02650 or WP_000486372.1) and IGI_RS02650) or (WP_000486372.1 or IGI_RS02650)
   MetaNetX MNXR2902

86. 3-hydroxyacyl-CoA dehydratase (3-hydroxyoctanoyl-CoA) (ECOAH3), EC 4.2.1.17
   (S)-3-Hydroxyoctanoyl-CoA <=> H2O + trans-Oct-2-enoyl-CoA  (cytosol)
   Genes: WP_000776365.1 or IGI_RS05060 or WP_000454188.1 or WP_000025016.1 or WP_000911298.1 or WP_000914174.1
   MetaNetX MNXR1867

87. 3-hydroxyacyl-CoA dehydrogenase (3-oxodecanoyl-CoA) (HACD4), EC 1.1.1.35
   3-Oxodecanoyl-CoA + H+ + NADH <=> (S)-3-Hydroxydecanoyl-CoA + NAD+  (cytosol)
   Genes: ((IGI_RS02650 or WP_000486372.1) and IGI_RS02650) or (WP_000486372.1 or IGI_RS02650)
   MetaNetX MNXR2903

88. 3-hydroxyacyl-CoA dehydratase (3-hydroxydecanoyl-CoA) (ECOAH4), EC 4.2.1.17
   (S)-3-Hydroxydecanoyl-CoA <=> trans-Dec-2-enoyl-CoA + H2O  (cytosol)
   Genes: WP_000776365.1 or WP_000025016.1 or WP_000454188.1 or IGI_RS05060 or WP_000914174.1 or WP_000911298.1
   MetaNetX MNXR1868

89. 3-hydroxyacyl-CoA dehydrogenase (3-oxododecanoyl-CoA) (HACD5), EC 1.1.1.35
   3-Oxododecanoyl-CoA + H+ + NADH <=> (S)-3-Hydroxydodecanoyl-CoA + NAD+  (cytosol)
   Genes: ((IGI_RS02650 or WP_000486372.1) and IGI_RS02650) or (IGI_RS02650 or WP_000486372.1)
   MetaNetX MNXR2904

90. 3-hydroxyacyl-CoA dehydratase (3-hydroxydodecanoyl-CoA) (ECOAH5), EC 4.2.1.17
   (S)-3-Hydroxydodecanoyl-CoA <=> trans-Dodec-2-enoyl-CoA + H2O  (cytosol)
   Genes: WP_000911298.1 or WP_000914174.1 or WP_000776365.1 or WP_000454188.1 or IGI_RS05060 or WP_000025016.1
   MetaNetX MNXR1869

91. 3-hydroxyacyl-CoA dehydrogenase (3-oxotetradecanoyl-CoA) (HACD6), EC 1.1.1.35
   3-Oxotetradecanoyl-CoA + H+ + NADH <=> (S)-3-Hydroxytetradecanoyl-CoA + NAD+  (cytosol)
   Genes: (IGI_RS02650 and (WP_000486372.1 or IGI_RS02650)) or (IGI_RS02650 or WP_000486372.1)
   MetaNetX MNXR2905

92. 3-hydroxyacyl-CoA dehydratase (3-hydroxytetradecanoyl-CoA) (ECOAH6), EC 4.2.1.17
   (S)-3-Hydroxytetradecanoyl-CoA <=> H2O + trans-Tetradec-2-enoyl-CoA  (cytosol)
   Genes: WP_000914174.1 or WP_000911298.1 or WP_000776365.1 or WP_000454188.1 or WP_000025016.1 or IGI_RS05060
   MetaNetX MNXR1870

93. 3-hydroxyacyl-CoA dehydrogenase (3-oxohexadecanoyl-CoA) (HACD7), EC 1.1.1.35
   3-oxopalmitoyl-CoA(4-) + H+ + NADH <=> (S)-3-Hydroxyhexadecanoyl-CoA + NAD+  (cytosol)
   Genes: ((IGI_RS02650 or WP_000486372.1) and IGI_RS02650) or (WP_000486372.1 or IGI_RS02650)
   MetaNetX MNXR2906

94. 3-hydroxyacyl-CoA dehydratase (3-hydroxyhexadecanoyl-CoA) (ECOAH7), EC 4.2.1.17
   (S)-3-Hydroxyhexadecanoyl-CoA <=> H2O + trans-Hexadec-2-enoyl-CoA  (cytosol)
   Genes: WP_000914174.1 or WP_000911298.1 or WP_000025016.1 or WP_000454188.1 or IGI_RS05060 or WP_000776365.1
   MetaNetX MNXR1871

95. 3-hydroxyadipyl-CoA dehydrogenase (NADH) (HADPCOADH3), EC 1.1.1.35
   (3S)-3-Hydroxyadipyl-CoA + NAD+ => H+ + NADH + 3-Oxoadipyl-CoA  (cytosol)
   Genes: (IGI_RS02650 and (WP_000486372.1 or IGI_RS02650)) or (WP_000486372.1 or IGI_RS02650)
   MetaNetX MNXR60328

96. beta-ketoacyl-ACP synthase (KAS14), EC 2.3.1.41
   Acetyl-ACP + H+ + Malonyl-[acyl-carrier protein] => acyl carrier protein + Acetoacetyl-ACP + CO2  (cytosol)
   Genes: IGI_RS21410 and IGI_RS21405
   MetaNetX MNXR83172

97. 3-oxoacyl-[acyl-carrier-protein] reductase (n-C4:0) (3OAR40), EC 1.1.1.100
   Acetoacetyl-ACP + H+ + NADPH <=> (3R)-3-Hydroxyacyl-[acyl-carrier protein] + NADP+  (cytosol)
   Genes: IGI_RS10035 or IGI_RS08425 or IGI_RS15785 or IGI_RS17770 or IGI_RS25995 or IGI_RS04565 or IGI_RS07570
   MetaNetX MNXR74285

98. 3-hydroxyacyl-[acyl-carrier-protein] dehydratase (n-C4:0) (3HAD40), EC 4.2.1.59
   (3R)-3-Hydroxyacyl-[acyl-carrier protein] => But-2-enoyl-[acyl-carrier protein] + H2O  (cytosol)
   MetaNetX MNXR71008

99. enoyl-[acyl-carrier-protein] reductase (NADH) (n-C4:0) (EAR40x), EC 1.3.1.9
   But-2-enoyl-[acyl-carrier protein] + H+ + NADH => Butyryl-ACP (n-C4:0ACP) + NAD+  (cytosol)
   Genes: IGI_RS21195

100. 3-oxoacyl-[acyl-carrier-protein] synthase (n-C6:0) (3OAS60), EC 2.3.1.41
   Butyryl-ACP (n-C4:0ACP) + H+ + Malonyl-[acyl-carrier protein] => 3-Oxohexanoyl-[acyl-carrier protein] + acyl carrier protein + CO2  (cytosol)
   Genes: IGI_RS21410 and IGI_RS21405
   MetaNetX MNXR81385

101. 3-oxoacyl-[acyl-carrier-protein] reductase (n-C6:0) (3OAR60), EC 1.1.1.100
   3-Oxohexanoyl-[acyl-carrier protein] + H+ + NADPH <=> (R)-3-Hydroxyhexanoyl-[acyl-carrier protein] + NADP+  (cytosol)
   Genes: IGI_RS08425 or IGI_RS10035 or IGI_RS07570 or IGI_RS04565 or IGI_RS25995 or IGI_RS17770 or IGI_RS15785
   MetaNetX MNXR68190

102. 3-hydroxyacyl-[acyl-carrier-protein] dehydratase (n-C6:0) (3HAD60), EC 4.2.1.59
   (R)-3-Hydroxyhexanoyl-[acyl-carrier protein] => H2O + trans-Hex-2-enoyl-[acyl-carrier protein]  (cytosol)
   MetaNetX MNXR68177

103. enoyl-[acyl-carrier-protein] reductase (NADH) (n-C6:0) (EAR60x), EC 1.3.1.9
   H+ + NADH + trans-Hex-2-enoyl-[acyl-carrier protein] => Hexanoyl-ACP (n-C6:0ACP) + NAD+  (cytosol)
   Genes: IGI_RS21195
   MetaNetX MNXR68780

104. 3-oxoacyl-[acyl-carrier-protein] synthase (n-C8:0) (3OAS80), EC 2.3.1.41
   H+ + Hexanoyl-ACP (n-C6:0ACP) + Malonyl-[acyl-carrier protein] => 3-Oxooctanoyl-[acyl-carrier protein] + acyl carrier protein + CO2  (cytosol)
   Genes: IGI_RS21410 and IGI_RS21405
   MetaNetX MNXR81386

105. 3-oxoacyl-[acyl-carrier-protein] reductase (n-C8:0) (3OAR80), EC 1.1.1.100
   3-Oxooctanoyl-[acyl-carrier protein] + H+ + NADPH <=> (R)-3-Hydroxyoctanoyl-[acyl-carrier protein] + NADP+  (cytosol)
   Genes: IGI_RS08425 or IGI_RS10035 or IGI_RS04565 or IGI_RS07570 or IGI_RS25995 or IGI_RS17770 or IGI_RS15785
   MetaNetX MNXR68191

106. 3-hydroxyacyl-[acyl-carrier-protein] dehydratase (n-C8:0) (3HAD80), EC 4.2.1.59
   (R)-3-Hydroxyoctanoyl-[acyl-carrier protein] => H2O + trans-Oct-2-enoyl-[acyl-carrier protein]  (cytosol)
   MetaNetX MNXR68178

107. enoyl-[acyl-carrier-protein] reductase (NADH) (n-C8:0) (EAR80x), EC 1.3.1.9
   H+ + NADH + trans-Oct-2-enoyl-[acyl-carrier protein] => NAD+ + Octanoyl-ACP (n-C8:0ACP)  (cytosol)
   Genes: IGI_RS21195
   MetaNetX MNXR68782

108. 3-oxoacyl-[acyl-carrier-protein] synthase (n-C10:0) (3OAS100), EC 2.3.1.41
   H+ + Malonyl-[acyl-carrier protein] + Octanoyl-ACP (n-C8:0ACP) => 3-Oxodecanoyl-[acyl-carrier protein] + acyl carrier protein + CO2  (cytosol)
   Genes: IGI_RS21410 and IGI_RS21405
   MetaNetX MNXR81380

109. 3-oxoacyl-[acyl-carrier-protein] reductase (n-C10:0) (3OAR100), EC 1.1.1.100
   3-Oxodecanoyl-[acyl-carrier protein] + H+ + NADPH <=> (R)-3-Hydroxydecanoyl-[acyl-carrier protein] + NADP+  (cytosol)
   Genes: IGI_RS10035 or IGI_RS08425 or IGI_RS15785 or IGI_RS17770 or IGI_RS25995 or IGI_RS07570 or IGI_RS04565
   MetaNetX MNXR68183

110. 3-hydroxyacyl-[acyl-carrier-protein] dehydratase (n-C10:0) (3HAD100), EC 4.2.1.59
   (R)-3-Hydroxydecanoyl-[acyl-carrier protein] => H2O + trans-Dec-2-enoyl-[acyl-carrier protein]  (cytosol)
   MetaNetX MNXR68167

111. enoyl-[acyl-carrier-protein] reductase (NADH) (n-C10:0) (EAR100x), EC 1.3.1.9
   H+ + NADH + trans-Dec-2-enoyl-[acyl-carrier protein] => Decanoyl-ACP (n-C10:0ACP) + NAD+  (cytosol)
   Genes: IGI_RS21195
   MetaNetX MNXR68768

112. 3-oxoacyl-[acyl-carrier-protein] synthase (n-C12:0) (3OAS120), EC 2.3.1.41
   Decanoyl-ACP (n-C10:0ACP) + H+ + Malonyl-[acyl-carrier protein] => 3-Oxododecanoyl-[acyl-carrier protein] + acyl carrier protein + CO2  (cytosol)
   Genes: IGI_RS21405 and IGI_RS21410
   MetaNetX MNXR81381

113. 3-oxoacyl-[acyl-carrier-protein] reductase (n-C12:0) (3OAR120), EC 1.1.1.100
   3-Oxododecanoyl-[acyl-carrier protein] + H+ + NADPH <=> (R)-3-Hydroxydodecanoyl-[acyl-carrier protein] + NADP+  (cytosol)
   Genes: IGI_RS08425 or IGI_RS10035 or IGI_RS25995 or IGI_RS07570 or IGI_RS04565 or IGI_RS15785 or IGI_RS17770
   MetaNetX MNXR68184

114. 3-hydroxyacyl-[acyl-carrier-protein] dehydratase (n-C12:0) (3HAD120), EC 4.2.1.59
   (R)-3-Hydroxydodecanoyl-[acyl-carrier protein] => H2O + trans-Dodec-2-enoyl-[acyl-carrier protein]  (cytosol)
   MetaNetX MNXR68168

115. enoyl-[acyl-carrier-protein] reductase (NADH) (n-C12:0) (EAR120x), EC 1.3.1.9
   H+ + NADH + trans-Dodec-2-enoyl-[acyl-carrier protein] => Dodecanoyl-ACP (n-C12:0ACP) + NAD+  (cytosol)
   Genes: IGI_RS21195
   MetaNetX MNXR68770

116. 3-oxoacyl-[acyl-carrier-protein] synthase (n-C14:0) (3OAS140), EC 2.3.1.41
   Dodecanoyl-ACP (n-C12:0ACP) + H+ + Malonyl-[acyl-carrier protein] => 3-Oxotetradecanoyl-[acyl-carrier protein] + acyl carrier protein + CO2  (cytosol)
   Genes: IGI_RS21410 and IGI_RS21405
   MetaNetX MNXR81382

117. 3-oxoacyl-[acyl-carrier-protein] reductase (n-C14:0) (3OAR140), EC 1.1.1.100
   3-Oxotetradecanoyl-[acyl-carrier protein] + H+ + NADPH <=> (R)-3-Hydroxytetradecanoyl-[acyl-carrier protein] + NADP+  (cytosol)
   Genes: IGI_RS25995 or IGI_RS04565 or IGI_RS07570 or IGI_RS15785 or IGI_RS17770 or IGI_RS08425 or IGI_RS10035
   MetaNetX MNXR68185

118. 3-hydroxyacyl-[acyl-carrier-protein] dehydratase (n-C14:0) (3HAD140), EC 4.2.1.59
   (R)-3-Hydroxytetradecanoyl-[acyl-carrier protein] => H2O + trans-Tetradec-2-enoyl-[acyl-carrier protein]  (cytosol)
   MetaNetX MNXR68170

119. enoyl-[acyl-carrier-protein] reductase (NADH) (n-C14:0) (EAR140x), EC 1.3.1.9
   H+ + NADH + trans-Tetradec-2-enoyl-[acyl-carrier protein] => Myristoyl-ACP (n-C14:0ACP) + NAD+  (cytosol)
   Genes: IGI_RS21195
   MetaNetX MNXR68773

120. 3-oxoacyl-[acyl-carrier-protein] synthase (n-C16:0) (3OAS160), EC 2.3.1.41
   H+ + Malonyl-[acyl-carrier protein] + Myristoyl-ACP (n-C14:0ACP) => 3-Oxohexadecanoyl-[acyl-carrier protein] + acyl carrier protein + CO2  (cytosol)
   Genes: IGI_RS21410 and IGI_RS21405
   MetaNetX MNXR81383

121. 3-oxoacyl-[acyl-carrier-protein] reductase (n-C16:0) (3OAR160), EC 1.1.1.100
   3-Oxohexadecanoyl-[acyl-carrier protein] + H+ + NADPH <=> R-3-hydroxypalmitoyl-[acyl-carrier protein] + NADP+  (cytosol)
   Genes: IGI_RS08425 or IGI_RS10035 or IGI_RS04565 or IGI_RS07570 or IGI_RS25995 or IGI_RS17770 or IGI_RS15785
   MetaNetX MNXR68186

122. 3-hydroxyacyl-[acyl-carrier-protein] dehydratase (n-C16:0) (3HAD160), EC 4.2.1.59
   R-3-hydroxypalmitoyl-[acyl-carrier protein] => H2O + trans-Hexadec-2-enoyl-[acyl-carrier protein]  (cytosol)
   MetaNetX MNXR68172

123. enoyl-[acyl-carrier-protein] reductase (NADH) (n-C16:0) (EAR160x), EC 1.3.1.9
   H+ + NADH + trans-Hexadec-2-enoyl-[acyl-carrier protein] => NAD+ + Palmitoyl-ACP (n-C16:0ACP)  (cytosol)
   Genes: IGI_RS21195
   MetaNetX MNXR74372

124. 3-oxoacyl-[acyl-carrier-protein] synthase (n-C18:0) (3OAS180), EC 2.3.1.41
   H+ + Malonyl-[acyl-carrier protein] + Palmitoyl-ACP (n-C16:0ACP) => 3-Oxooctadecanoyl-[acyl-carrier protein] + acyl carrier protein + CO2  (cytosol)
   Genes: IGI_RS21405 and IGI_RS21410
   MetaNetX MNXR79893

125. 3-oxoacyl-[acyl-carrier-protein] reductase (n-C18:0) (3OAR180), EC 1.1.1.100
   3-Oxooctadecanoyl-[acyl-carrier protein] + H+ + NADPH <=> (R)-3-Hydroxyoctadecanoyl-[acyl-carrier protein] + NADP+  (cytosol)
   Genes: IGI_RS15785 or IGI_RS17770 or IGI_RS25995 or IGI_RS04565 or IGI_RS07570 or IGI_RS10035 or IGI_RS08425
   MetaNetX MNXR27735

126. 3-hydroxyacyl-[acyl-carrier-protein] dehydratase (n-C18:0) (3HAD180), EC 4.2.1.59
   (R)-3-Hydroxyoctadecanoyl-[acyl-carrier protein] => H2O + trans-octadec-2-enoyl-[acyl-carrier protein]  (cytosol)
   MetaNetX MNXR27736

127. enoyl-[acyl-carrier-protein] reductase (NADH) (n-C18:0) (EAR180x), EC 1.3.1.9
   H+ + NADH + trans-octadec-2-enoyl-[acyl-carrier protein] => NAD+ + Octadecanoyl-ACP (n-C18:0ACP)  (cytosol)
   Genes: IGI_RS21195
   MetaNetX MNXR27738

Genes: IGI_RS10035, IGI_RS08425, IGI_RS15785, IGI_RS17770, IGI_RS25995, IGI_RS07570, IGI_RS04565, IGI_RS21410, IGI_RS21405, IGI_RS21195, WP_000454188.1, IGI_RS05060, WP_000025016.1, WP_000776365.1, WP_000914174.1, WP_000911298.1, WP_001067920.1, WP_000939822.1, IGI_RS20720, IGI_RS22635, IGI_RS02650, IGI_RS22655, IGI_RS09690, IGI_RS21745, WP_000281987.1, IGI_RS05050, WP_000980193.1, IGI_RS13810, WP_000414726.1, WP_001055206.1, IGI_RS10695, IGI_RS14860, WP_000486372.1